Fatty acid biosynthesis - Stutzerimonas stutzeri RCH2
KEGG pathway psh00061
Organism: Stutzerimonas stutzeri RCH2 (Prokaryotes > Bacteria > other Gammaproteobacteria > Stutzerimonas)
The steps and any description are KEGG's general ones. This genome's genes are matched to them by orthology.
Class: Metabolism > Lipid metabolism

[Fatty acid biosynthesis, elongation (module M00083, complete in this genome)]
1. Acetyl-[acyl-carrier protein] + Malonyl-[acyl-carrier protein] => Acetoacetyl-[acp]. Acetyl-[acyl-carrier protein] + Malonyl-[acyl-carrier protein] <=> Acetoacetyl-[acp] + CO2 + Acyl-carrier protein (R04355, EC 2.3.1.179, 2.3.1.41). Catalysed by 3-oxoacyl-[acyl-carrier-protein] synthase I: Psest_3701, Psest_2473; 3-oxoacyl-[acyl-carrier-protein] synthase II: Psest_1690, Psest_3704.
2. Acetoacetyl-[acp] <=> (3R)-3-Hydroxybutanoyl-[acyl-carrier protein]. (3R)-3-Hydroxybutanoyl-[acyl-carrier protein] + NADP+ <=> Acetoacetyl-[acp] + NADPH + H+ (R04533, EC 1.1.1.100). Catalysed by 3-oxoacyl-[acyl-carrier protein] reductase: Psest_1147, Psest_1688, Psest_2358, Psest_3703.
3. (3R)-3-Hydroxybutanoyl-[acyl-carrier protein] <=> But-2-enoyl-[acyl-carrier protein]. (3R)-3-Hydroxybutanoyl-[acyl-carrier protein] <=> But-2-enoyl-[acyl-carrier protein] + H2O (R04428, EC 4.2.1.59). Catalysed by 3-hydroxyacyl-[acyl-carrier protein] dehydratase / trans-2-decenoyl-[acyl-carrier protein] isomerase: Psest_2472; 3-hydroxyacyl-[acyl-carrier-protein] dehydratase: Psest_2831.
4. But-2-enoyl-[acyl-carrier protein] <=> Butyryl-[acp]. Butyryl-[acp] + NAD+ <=> But-2-enoyl-[acyl-carrier protein] + NADH + H+ (R04429, EC 1.3.1.9). Catalysed by enoyl-[acyl-carrier protein] reductase I: Psest_2063. Alternatively: Butyryl-[acp] + NADP+ <=> But-2-enoyl-[acyl-carrier protein] + NADPH + H+ (R04430, EC 1.3.1.10). Catalysed by enoyl-[acyl-carrier protein] reductase I: Psest_2063.
5. Butyryl-[acp] + Malonyl-[acyl-carrier protein] => 3-Oxohexanoyl-[acp]. Butyryl-[acp] + Malonyl-[acyl-carrier protein] <=> 3-Oxohexanoyl-[acp] + CO2 + Acyl-carrier protein (R04952, EC 2.3.1.179, 2.3.1.41). Catalysed by 3-oxoacyl-[acyl-carrier-protein] synthase I: Psest_3701, Psest_2473; 3-oxoacyl-[acyl-carrier-protein] synthase II: Psest_1690, Psest_3704.
6. 3-Oxohexanoyl-[acp] <=> (3R)-3-Hydroxyhexanoyl-[acyl-carrier protein]. (3R)-3-Hydroxyhexanoyl-[acyl-carrier protein] + NADP+ <=> 3-Oxohexanoyl-[acp] + NADPH + H+ (R04953, EC 1.1.1.100). Catalysed by 3-oxoacyl-[acyl-carrier protein] reductase: Psest_1147, Psest_1688, Psest_2358, Psest_3703.
7. (3R)-3-Hydroxyhexanoyl-[acyl-carrier protein] <=> trans-Hex-2-enoyl-[acp]. (3R)-3-Hydroxyhexanoyl-[acyl-carrier protein] <=> trans-Hex-2-enoyl-[acp] + H2O (R04954, EC 4.2.1.59). Catalysed by 3-hydroxyacyl-[acyl-carrier protein] dehydratase / trans-2-decenoyl-[acyl-carrier protein] isomerase: Psest_2472; 3-hydroxyacyl-[acyl-carrier-protein] dehydratase: Psest_2831.
8. trans-Hex-2-enoyl-[acp] <=> Hexanoyl-[acp]. Hexanoyl-[acp] + NAD+ <=> trans-Hex-2-enoyl-[acp] + NADH + H+ (R04955, EC 1.3.1.9). Catalysed by enoyl-[acyl-carrier protein] reductase I: Psest_2063. Alternatively: Hexanoyl-[acp] + NADP+ <=> trans-Hex-2-enoyl-[acp] + NADPH + H+ (R04956, EC 1.3.1.10). Catalysed by enoyl-[acyl-carrier protein] reductase I: Psest_2063.
9. Hexanoyl-[acp] + Malonyl-[acyl-carrier protein] => 3-Oxooctanoyl-[acp]. Hexanoyl-[acp] + Malonyl-[acyl-carrier protein] <=> 3-Oxooctanoyl-[acp] + CO2 + Acyl-carrier protein (R04957, EC 2.3.1.179, 2.3.1.41). Catalysed by 3-oxoacyl-[acyl-carrier-protein] synthase I: Psest_3701, Psest_2473; 3-oxoacyl-[acyl-carrier-protein] synthase II: Psest_1690, Psest_3704.
10. 3-Oxooctanoyl-[acp] <=> (3R)-3-Hydroxyoctanoyl-[acyl-carrier protein]. (3R)-3-Hydroxyoctanoyl-[acyl-carrier protein] + NADP+ <=> 3-Oxooctanoyl-[acp] + NADPH + H+ (R04536, EC 1.1.1.100). Catalysed by 3-oxoacyl-[acyl-carrier protein] reductase: Psest_1147, Psest_1688, Psest_2358, Psest_3703.
11. (3R)-3-Hydroxyoctanoyl-[acyl-carrier protein] <=> trans-Oct-2-enoyl-[acp]. (3R)-3-Hydroxyoctanoyl-[acyl-carrier protein] <=> trans-Oct-2-enoyl-[acp] + H2O (R04537, EC 4.2.1.59). Catalysed by 3-hydroxyacyl-[acyl-carrier protein] dehydratase / trans-2-decenoyl-[acyl-carrier protein] isomerase: Psest_2472; 3-hydroxyacyl-[acyl-carrier-protein] dehydratase: Psest_2831.
12. trans-Oct-2-enoyl-[acp] <=> Octanoyl-[acp]. Octanoyl-[acp] + NAD+ <=> trans-Oct-2-enoyl-[acp] + NADH + H+ (R04958, EC 1.3.1.9). Catalysed by enoyl-[acyl-carrier protein] reductase I: Psest_2063. Alternatively: Octanoyl-[acp] + NADP+ <=> trans-Oct-2-enoyl-[acp] + NADPH + H+ (R04959, EC 1.3.1.10). Catalysed by enoyl-[acyl-carrier protein] reductase I: Psest_2063.
13. Octanoyl-[acp] + Malonyl-[acyl-carrier protein] => 3-Oxodecanoyl-[acp]. Octanoyl-[acp] + Malonyl-[acyl-carrier protein] <=> 3-Oxodecanoyl-[acp] + CO2 + Acyl-carrier protein (R04960, EC 2.3.1.179, 2.3.1.41). Catalysed by 3-oxoacyl-[acyl-carrier-protein] synthase I: Psest_3701, Psest_2473; 3-oxoacyl-[acyl-carrier-protein] synthase II: Psest_1690, Psest_3704.
14. 3-Oxodecanoyl-[acp] <=> (3R)-3-Hydroxydecanoyl-[acyl-carrier protein]. (3R)-3-Hydroxydecanoyl-[acyl-carrier protein] + NADP+ <=> 3-Oxodecanoyl-[acp] + NADPH (R04534, EC 1.1.1.100). Catalysed by 3-oxoacyl-[acyl-carrier protein] reductase: Psest_1147, Psest_1688, Psest_2358, Psest_3703.
15. (3R)-3-Hydroxydecanoyl-[acyl-carrier protein] <=> trans-Dec-2-enoyl-[acp]. (3R)-3-Hydroxydecanoyl-[acyl-carrier protein] <=> trans-Dec-2-enoyl-[acp] + H2O (R04535, EC 4.2.1.59). Catalysed by 3-hydroxyacyl-[acyl-carrier protein] dehydratase / trans-2-decenoyl-[acyl-carrier protein] isomerase: Psest_2472; 3-hydroxyacyl-[acyl-carrier-protein] dehydratase: Psest_2831.
16. trans-Dec-2-enoyl-[acp] <=> Decanoyl-[acp]. Decanoyl-[acp] + NAD+ <=> trans-Dec-2-enoyl-[acp] + NADH + H+ (R04961, EC 1.3.1.9). Catalysed by enoyl-[acyl-carrier protein] reductase I: Psest_2063. Alternatively: Decanoyl-[acp] + NADP+ <=> trans-Dec-2-enoyl-[acp] + NADPH + H+ (R04962, EC 1.3.1.10). Catalysed by enoyl-[acyl-carrier protein] reductase I: Psest_2063.
17. Decanoyl-[acp] + Malonyl-[acyl-carrier protein] => 3-Oxododecanoyl-[acp]. Decanoyl-[acp] + Malonyl-[acyl-carrier protein] <=> 3-Oxododecanoyl-[acp] + CO2 + Acyl-carrier protein (R04963, EC 2.3.1.179, 2.3.1.41). Catalysed by 3-oxoacyl-[acyl-carrier-protein] synthase I: Psest_3701, Psest_2473; 3-oxoacyl-[acyl-carrier-protein] synthase II: Psest_1690, Psest_3704.
18. 3-Oxododecanoyl-[acp] <=> (3R)-3-Hydroxydodecanoyl-[acyl-carrier protein]. (3R)-3-Hydroxydodecanoyl-[acyl-carrier protein] + NADP+ <=> 3-Oxododecanoyl-[acp] + NADPH + H+ (R04964, EC 1.1.1.100). Catalysed by 3-oxoacyl-[acyl-carrier protein] reductase: Psest_1147, Psest_1688, Psest_2358, Psest_3703.
19. (3R)-3-Hydroxydodecanoyl-[acyl-carrier protein] <=> trans-Dodec-2-enoyl-[acp]. (3R)-3-Hydroxydodecanoyl-[acyl-carrier protein] <=> trans-Dodec-2-enoyl-[acp] + H2O (R04965, EC 4.2.1.59). Catalysed by 3-hydroxyacyl-[acyl-carrier protein] dehydratase / trans-2-decenoyl-[acyl-carrier protein] isomerase: Psest_2472; 3-hydroxyacyl-[acyl-carrier-protein] dehydratase: Psest_2831.
20. trans-Dodec-2-enoyl-[acp] <=> Dodecanoyl-[acyl-carrier protein]. Dodecanoyl-[acyl-carrier protein] + NAD+ <=> trans-Dodec-2-enoyl-[acp] + NADH + H+ (R04724, EC 1.3.1.9). Catalysed by enoyl-[acyl-carrier protein] reductase I: Psest_2063. Alternatively: Dodecanoyl-[acyl-carrier protein] + NADP+ <=> trans-Dodec-2-enoyl-[acp] + NADPH + H+ (R04725, EC 1.3.1.10). Catalysed by enoyl-[acyl-carrier protein] reductase I: Psest_2063.
21. Dodecanoyl-[acyl-carrier protein] + Malonyl-[acyl-carrier protein] => 3-Oxotetradecanoyl-[acp]. Dodecanoyl-[acyl-carrier protein] + Malonyl-[acyl-carrier protein] <=> 3-Oxotetradecanoyl-[acp] + CO2 + Acyl-carrier protein (R04726, EC 2.3.1.179, 2.3.1.41). Catalysed by 3-oxoacyl-[acyl-carrier-protein] synthase I: Psest_3701, Psest_2473; 3-oxoacyl-[acyl-carrier-protein] synthase II: Psest_1690, Psest_3704.
22. 3-Oxotetradecanoyl-[acp] <=> (3R)-3-Hydroxytetradecanoyl-[acyl-carrier protein]. (3R)-3-Hydroxytetradecanoyl-[acyl-carrier protein] + NADP+ <=> 3-Oxotetradecanoyl-[acp] + NADPH + H+ (R04566, EC 1.1.1.100). Catalysed by 3-oxoacyl-[acyl-carrier protein] reductase: Psest_1147, Psest_1688, Psest_2358, Psest_3703.
23. (3R)-3-Hydroxytetradecanoyl-[acyl-carrier protein] <=> trans-Tetradec-2-enoyl-[acp]. (3R)-3-Hydroxytetradecanoyl-[acyl-carrier protein] <=> trans-Tetradec-2-enoyl-[acp] + H2O (R04568, EC 4.2.1.59). Catalysed by 3-hydroxyacyl-[acyl-carrier protein] dehydratase / trans-2-decenoyl-[acyl-carrier protein] isomerase: Psest_2472; 3-hydroxyacyl-[acyl-carrier-protein] dehydratase: Psest_2831.
24. trans-Tetradec-2-enoyl-[acp] <=> Tetradecanoyl-[acp]. Tetradecanoyl-[acp] + NAD+ <=> trans-Tetradec-2-enoyl-[acp] + NADH + H+ (R04966, EC 1.3.1.9). Catalysed by enoyl-[acyl-carrier protein] reductase I: Psest_2063. Alternatively: Tetradecanoyl-[acp] + NADP+ <=> trans-Tetradec-2-enoyl-[acp] + NADPH + H+ (R04967, EC 1.3.1.10). Catalysed by enoyl-[acyl-carrier protein] reductase I: Psest_2063.
25. Tetradecanoyl-[acp] + Malonyl-[acyl-carrier protein] => 3-Oxohexadecanoyl-[acp]. Tetradecanoyl-[acp] + Malonyl-[acyl-carrier protein] <=> 3-Oxohexadecanoyl-[acp] + CO2 + Acyl-carrier protein (R04968, EC 2.3.1.179, 2.3.1.41). Catalysed by 3-oxoacyl-[acyl-carrier-protein] synthase I: Psest_3701, Psest_2473; 3-oxoacyl-[acyl-carrier-protein] synthase II: Psest_1690, Psest_3704.
26. 3-Oxohexadecanoyl-[acp] <=> (3R)-3-Hydroxypalmitoyl-[acyl-carrier protein]. (3R)-3-Hydroxypalmitoyl-[acyl-carrier protein] + NADP+ <=> 3-Oxohexadecanoyl-[acp] + NADPH + H+ (R04543, EC 1.1.1.100). Catalysed by 3-oxoacyl-[acyl-carrier protein] reductase: Psest_1147, Psest_1688, Psest_2358, Psest_3703.
27. (3R)-3-Hydroxypalmitoyl-[acyl-carrier protein] <=> trans-Hexadec-2-enoyl-[acp]. (3R)-3-Hydroxypalmitoyl-[acyl-carrier protein] <=> trans-Hexadec-2-enoyl-[acp] + H2O (R04544, EC 4.2.1.59). Catalysed by 3-hydroxyacyl-[acyl-carrier protein] dehydratase / trans-2-decenoyl-[acyl-carrier protein] isomerase: Psest_2472; 3-hydroxyacyl-[acyl-carrier-protein] dehydratase: Psest_2831.
28. trans-Hexadec-2-enoyl-[acp] <=> Hexadecanoyl-[acp]. Hexadecanoyl-[acp] + NAD+ <=> trans-Hexadec-2-enoyl-[acp] + NADH + H+ (R04969, EC 1.3.1.9). Catalysed by enoyl-[acyl-carrier protein] reductase I: Psest_2063. Alternatively: Hexadecanoyl-[acp] + NADP+ <=> trans-Hexadec-2-enoyl-[acp] + NADPH + H+ (R04970, EC 1.3.1.10). Catalysed by enoyl-[acyl-carrier protein] reductase I: Psest_2063.

[Fatty acid biosynthesis, initiation (module M00082, partly present)]
1. Acetyl-CoA <=> Malonyl-CoA. ATP + Acetyl-CoA + HCO3- <=> ADP + Orthophosphate + Malonyl-CoA (R00742, EC 6.4.1.2). Catalysed by acetyl-CoA carboxylase, biotin carboxylase subunit: Psest_1019; acetyl-CoA carboxylase carboxyl transferase subunit alpha: Psest_2826; acetyl-CoA carboxylase carboxyl transferase subunit beta: Psest_2583; acetyl-CoA carboxylase biotin carboxyl carrier protein: Psest_1020.
2. Malonyl-CoA => Malonyl-[acyl-carrier protein]. Malonyl-CoA + Acyl-carrier protein <=> CoA + Malonyl-[acyl-carrier protein] (R01626, EC 2.3.1.39). Catalysed by [acyl-carrier-protein] S-malonyltransferase: Psest_1687.
3. From the substrate of step 1: Acetyl-CoA => Acetyl-[acyl-carrier protein]. Reaction R01624. No gene is listed for this step.
4. Acetyl-[acyl-carrier protein] + Malonyl-[acyl-carrier protein] => Acetoacetyl-[acp]. Reaction R04355 (Psest_3701, Psest_2473, Psest_1690, Psest_3704), as in step 1 of module M00083.

[Further reactions]
* Hexadecanoic acid => Palmitoyl-CoA. ATP + Hexadecanoic acid + CoA <=> AMP + Palmitoyl-CoA + Diphosphate (R01280, EC 6.2.1.3). Catalysed by long-chain-fatty-acid---CoA ligase: Psest_1334, Psest_1335, Psest_4228, Psest_3472.
* Acyl-[acyl-carrier protein] + Malonyl-[acyl-carrier protein] => 3-Oxoacyl-[acyl-carrier protein]. Acyl-[acyl-carrier protein] + Malonyl-[acyl-carrier protein] <=> 3-Oxoacyl-[acyl-carrier protein] + CO2 + Acyl-carrier protein (R02768, EC 2.3.1.179, 2.3.1.41). Catalysed by 3-oxoacyl-[acyl-carrier-protein] synthase I: Psest_3701, Psest_2473; 3-oxoacyl-[acyl-carrier-protein] synthase II: Psest_1690, Psest_3704.
* 3-Oxoacyl-[acyl-carrier protein] <=> (3R)-3-Hydroxyacyl-[acyl-carrier protein]. (3R)-3-Hydroxyacyl-[acyl-carrier protein] + NADP+ <=> 3-Oxoacyl-[acyl-carrier protein] + NADPH + H+ (R02767, EC 1.1.1.100). Catalysed by 3-oxoacyl-[acyl-carrier protein] reductase: Psest_1147, Psest_1688, Psest_2358, Psest_3703.
* (3R)-3-Hydroxyacyl-[acyl-carrier protein] <=> trans-2,3-Dehydroacyl-[acyl-carrier protein]. (3R)-3-Hydroxyacyl-[acyl-carrier protein] <=> trans-2,3-Dehydroacyl-[acyl-carrier protein] + H2O (R10208, EC 4.2.1.59). Catalysed by 3-hydroxyacyl-[acyl-carrier protein] dehydratase / trans-2-decenoyl-[acyl-carrier protein] isomerase: Psest_2472; 3-hydroxyacyl-[acyl-carrier-protein] dehydratase: Psest_2831.
* trans-2,3-Dehydroacyl-[acyl-carrier protein] <=> Acyl-[acyl-carrier protein]. Acyl-[acyl-carrier protein] + NAD+ <=> trans-2,3-Dehydroacyl-[acyl-carrier protein] + NADH + H+ (R01403, EC 1.3.1.9). Catalysed by enoyl-[acyl-carrier protein] reductase I: Psest_2063.
* trans-2,3-Dehydroacyl-[acyl-carrier protein] <=> Acyl-[acyl-carrier protein]. Acyl-[acyl-carrier protein] + NADP+ <=> trans-2,3-Dehydroacyl-[acyl-carrier protein] + NADPH + H+ (R01404, EC 1.3.1.10). Catalysed by enoyl-[acyl-carrier protein] reductase I: Psest_2063.
* Hexadecanoyl-[acp] + Malonyl-[acyl-carrier protein] => 3-Oxostearoyl-[acp]. Hexadecanoyl-[acp] + Malonyl-[acyl-carrier protein] <=> 3-Oxostearoyl-[acp] + Acyl-carrier protein + CO2 (R07762, EC 2.3.1.179, 2.3.1.41). Catalysed by 3-oxoacyl-[acyl-carrier-protein] synthase I: Psest_3701, Psest_2473; 3-oxoacyl-[acyl-carrier-protein] synthase II: Psest_1690, Psest_3704.
* 3-Oxostearoyl-[acp] <=> (3R)-3-Hydroxyoctadecanoyl-[acyl-carrier protein]. 3-Oxostearoyl-[acp] + NADPH + H+ <=> (3R)-3-Hydroxyoctadecanoyl-[acyl-carrier protein] + NADP+ (R07763, EC 1.1.1.100). Catalysed by 3-oxoacyl-[acyl-carrier protein] reductase: Psest_1147, Psest_1688, Psest_2358, Psest_3703.
* (3R)-3-Hydroxyoctadecanoyl-[acyl-carrier protein] <=> (2E)-Octadecenoyl-[acp]. (3R)-3-Hydroxyoctadecanoyl-[acyl-carrier protein] <=> (2E)-Octadecenoyl-[acp] + H2O (R07764, EC 2.3.1.-, 4.2.1.-). Catalysed by 3-hydroxyacyl-[acyl-carrier-protein] dehydratase: Psest_2831.
* (2E)-Octadecenoyl-[acp] <=> Octadecanoyl-[acyl-carrier protein]. (2E)-Octadecenoyl-[acp] + NADH + H+ <=> Octadecanoyl-[acyl-carrier protein] + NAD+ (R07765, EC 1.3.1.9). Catalysed by enoyl-[acyl-carrier protein] reductase I: Psest_2063.
* trans-Dec-2-enoyl-[acp] <=> cis-Dec-3-enoyl-[acp] (R07639, EC 5.3.3.14). Catalysed by 3-hydroxyacyl-[acyl-carrier protein] dehydratase / trans-2-decenoyl-[acyl-carrier protein] isomerase: Psest_2472.
* Long-chain fatty acid => Long-chain acyl-CoA. ATP + Long-chain fatty acid + CoA <=> AMP + Diphosphate + Long-chain acyl-CoA (R00390, EC 6.2.1.3). Catalysed by long-chain-fatty-acid---CoA ligase: Psest_1334, Psest_1335, Psest_4228, Psest_3472.

[Other genes on the map]
* Psest_1689: acyl carrier protein [K02078]
* Psest_2885: acyl carrier protein [K02078]
* Psest_3689: acyl carrier protein [K02078]
* Psest_3690: acyl carrier protein [K02078]

[Modules complete in this genome]
* beta-Oxidation, acyl-CoA synthesis (M00086)
* Fatty acid biosynthesis, elongation (M00083)
